Cell wall biosynthesis in Bacillus mycoides CER057
Subsystem of AGORA2 Bacillus mycoides CER057, a genome-scale metabolic model of Bacillus mycoides CER057, version 2.01. It holds 79 reactions and 66 genes.

1. dTDP-4-amino-4,6-dideoxy-D-glucose ammonia-lyase(dTDP-3-oxo-4,6-dideoxy-D-glucose-forming)
   dTDP-4-amino-4,6-dideoxy-D-galactose <=> dTDP-3-oxo-4,6-dideoxy-D-glucose + Ammonium  (cytosol)
   Genes: WP_001225455.1 or IEW_RS03885 or WP_002125585.1

2. R07384
   CMP + 2 H+ + Plasmenylethanolamine <=> 1-Alkenyl-2-acylglycerol + CDP-ethanolamine(1-)  (cytosol)
   Genes: WP_002014738.1 or IEW_RS18455

3. Plasmenylethanolamine ethanolamine phosphohydrolase
   H2O + Plasmenylethanolamine <=> 1-Alkenyl-2-acylglycerol + O-phosphonatoethanaminium(1-)  (cytosol)
   Genes: WP_002029789.1

4. CDP-glycerol polyglycerophosphate glycerophosphotransferase
   N-Acetyl-beta-D-mannosaminyl-1,4-N-acetyl-D- glucosaminyldiphosphoundecaprenol + 45 CDPglycerol <=> 45 CMP + 45 H+ + Prenol-45n teichoic acid  (cytosol)

5. D-alanine-polyphosphoribitol ligase
   45 D-alanine + 45 ATP + Prenol-45n teichoic acid => 45 AMP + 45 H2O + 45 Diphosphate + Prenol-45n teichoic acid-alanine substituted  (cytosol)
   Genes: IEW_RS06205 and (IEW_RS12950 or IEW_RS06190) and (IEW_RS14530 or WP_002128090.1 or WP_002011622.1 or IEW_RS06195) and (IEW_RS14535 or IEW_RS06200)

6. Teichoic acid D-alanine substituted export
   Peptidoglycan polymer (n-1 subunits) + Prenol-45n teichoic acid-alanine substituted <=> glycerol teichoic acid (n=45), linked, D-ala substituted + Undecaprenyl phosphate  (cytosol)

7. UDP-N-acetylglucosamine:undecaprenylphosphate N-acetylglucosamine -1-phosphate transferase, EC 2.7.8.33
   UDP-N-acetyl-alpha-D-glucosamine(2-) + Undecaprenyl phosphate => UMP + Undecaprenyl diphospho N-acetyl-glucosamine  (cytosol)
   Genes: IEW_RS24715

8. Minor teichoic acid synthesis (n=30)
   H2O + 30 UDP-N-acetyl-D-galactosamine(2-) + 30 UDPglucose <=> minor teichoic acid (acetylgalactosamine glucose phosphate, n=30) + 30 UDP + 30 UMP  (cytosol)

9. phospho-N-acetylmuramoyl-pentapeptide-transferase (gamma-glutamate), EC 2.7.8.13
   UDP-N-acetylmuramoyl-L-alanyl-gamma-D-glutamyl-L-lysyl-D-alanyl-D-alanine + Undecaprenyl phosphate => Undecaprenyl-diphospho-N-acetylmuramoyl-L-alanyl-gamma-D-glutamyl-L-lysyl-D-alanyl-D-alanine + UMP  (cytosol)
   Genes: WP_002014738.1 or IEW_RS18455

10. UDP-N-acetylglucosamine-N-acetylmuramyl-(pentapeptide)pyrophosphoryl-undecaprenol N-acetylglucosamine transferase, EC 2.4.1.227
   Undecaprenyl-diphospho-N-acetylmuramoyl-L-alanyl-gamma-D-glutamyl-L-lysyl-D-alanyl-D-alanine + UDP-N-acetyl-alpha-D-glucosamine(2-) => H+ + Undecaprenyl-diphospho-N-acetylmuramoyl-(N-acetylglucosamine)-L-alanyl-gamma-D-glutamyl-L-lysyl-D-alanyl-D-alanine + UDP  (cytosol)
   Genes: IEW_RS20165 or WP_002128671.1 or WP_002088269.1 or IEW_RS17380 or WP_002067149.1 or IEW_RS18440

11. glutamine synthetase (uaaGgla), EC 6.3.1.2
   ATP + Ammonium + Undecaprenyl-diphospho-N-acetylmuramoyl-(N-acetylglucosamine)-L-alanyl-gamma-D-glutamyl-L-lysyl-D-alanyl-D-alanine => ADP + H+ + phosphate + Undecaprenyl-diphospho-N-acetylmuramoyl-(N-acetylglucosamine)-L-alanyl-D-isoglutaminyl-L-lysyl-D-alanyl-D-alanine  (cytosol)
   Genes: IEW_RS17125

12. phospho-N-acetylmuramoyl-pentapeptide-transferase (meso-2,6-diaminopimelate), EC 2.7.8.13
   Undecaprenyl phosphate + UDP-N-acetylmuramoyl-L-alanyl-D-glutamyl-meso-2,6-diaminopimeloyl-D-alanyl-D-alanine => Undecaprenyl-diphospho-N-acetylmuramoyl-L-alanyl-D-glutamyl-meso-2,6-diaminopimeloyl-D-alanyl-D-alanine + UMP  (cytosol)
   Genes: WP_002014738.1 or IEW_RS18455

13. UDP-N-acetylglucosamine-N-acetylmuramyl-(pentapeptide)pyrophosphoryl-undecaprenol N-acetylglucosamine transferase, EC 2.4.1.227
   UDP-N-acetyl-alpha-D-glucosamine(2-) + Undecaprenyl-diphospho-N-acetylmuramoyl-L-alanyl-D-glutamyl-meso-2,6-diaminopimeloyl-D-alanyl-D-alanine => H+ + Undecaprenyl-diphospho-N-acetylmuramoyl-(N-acetylglucosamine)-L-ala-D-glu-meso-2,6-diaminopimeloyl-D-ala-D-ala + UDP  (cytosol)
   Genes: IEW_RS17380 or WP_002067149.1 or IEW_RS18440 or IEW_RS20165 or WP_002128671.1 or WP_002088269.1

14. glutamine synthetase (uaagmda), EC 6.3.1.2
   ATP + Ammonium + Undecaprenyl-diphospho-N-acetylmuramoyl-(N-acetylglucosamine)-L-ala-D-glu-meso-2,6-diaminopimeloyl-D-ala-D-ala => ADP + H+ + phosphate + Undecaprenyl-diphospho-N-acetylmuramoyl-(N-acetylglucosamine)-L-alanyl-D-glutaminyl-meso-2,6-diaminopimeloyl-D-alanyl-D-alanine  (cytosol)
   Genes: IEW_RS17125

15. Peptidoglycan subunit synthesis
   Peptidoglycan polymer (n-1 subunits) + H+ + Undecaprenyl-diphospho-N-acetylmuramoyl-(N-acetylglucosamine)-L-ala-D-glu-meso-2,6-diaminopimeloyl-D-ala-D-ala => Peptidoglycan polymer (n subunits) + CO2 + Undecaprenyl diphosphate  (cytosol)
   Genes: IEW_RS10450 or IEW_RS25560 or IEW_RS04655 or IEW_RS06600 or IEW_RS07060

16. undecaprenyl-diphosphatase, EC 3.6.1.27
   H2O + Undecaprenyl diphosphate => H+ + phosphate + Undecaprenyl phosphate  (cytosol)
   Genes: WP_002126255.1 or WP_002127632.1 or IEW_RS01040 or WP_002127913.1 or IEW_RS06260 or IEW_RS02750 or IEW_RS11985 or WP_002124850.1

17. Teichoic acid glucose substituted export
   Peptidoglycan polymer (n-1 subunits) + Prenol-45n teichoic acid-glucose substituted <=> glycerol teichoic acid (n=45), linked, glucose substituted + Undecaprenyl phosphate  (cytosol)

18. Teichoic acid unsubstituted export
   Peptidoglycan polymer (n-1 subunits) + Prenol-45n teichoic acid <=> glycerol teichoic acid (n=45), linked, unsubstituted + Undecaprenyl phosphate  (cytosol)

19. Polyglycerol-phosphate alpha-glucosyltransferase
   Prenol-45n teichoic acid + 45 UDPglucose <=> 45 H+ + Prenol-45n teichoic acid-glucose substituted + 45 UDP  (cytosol)
   Genes: IEW_RS25785

20. Ethanolamine ammonia-lyase, EC 4.3.1.7
   Ethanolamine => Acetaldehyde + Ammonium  (cytosol)
   Genes: IEW_RS01085 or WP_002124866.1

21. glucosamine-1-phosphate N-acetyltransferase, EC 2.3.1.157
   Acetyl-CoA + D-Glucosamine 1-phosphate => N-Acetyl-D-glucosamine 1-phosphate + CoA + H+  (cytosol)
   Genes: 1053198.3.5416_5_4.peg

22. glutamine synthetase (uaaAgld), EC 6.3.1.2
   ATP + Ammonium + Undecaprenyl-diphospho-N-acetylmuramoyl-(N-acetylglucosamine)-L-alanyl-D-glutamyl-L-lysyl-D-alanyl-D-alanine => ADP + H+ + phosphate + Undecaprenyl-diphospho-N-acetylmuramoyl-(N-acetylglucosamine)-L-alanyl-D-glutaminyl-L-lysyl-D-alanyl-D-alanine  (cytosol)
   Genes: IEW_RS17125

23. Hexadecanoyl(palmitoyl)-glycerol-3-phosphate O-acyltransferase
   Glycerol 3-phosphate + fa6coa,Iso-C16:0 CoA Isohexadecanoyl-CoA <=> 1-hexadecanoyl-sn-glycerol 3-phosphate + CoA  (cytosol)
   Genes: (WP_002014306.1 or WP_002127407.1) or (IEW_RS16520 and IEW_RS18145)

24. isoheptadecanoyl-UDP-glucosyltransferase (monoglucosyl)
   1,2-Diisoheptadecanoyl-sn-glycerol + UDPglucose <=> H+ + Monoglucosyl-1,2 diisoheptadecanoylglycerol + UDP  (cytosol)
   Genes: IEW_RS01875

25. isoheptadecanoyl-UDP-glucosyltransferase (diglucosyl)
   Monoglucosyl-1,2 diisoheptadecanoylglycerol + UDPglucose <=> Diglucosyl-1,2 diisoheptadecanoylglycerol + H+ + UDP  (cytosol)
   Genes: IEW_RS01875

26. isoheptadecanoyl-lipoteichoic acid synthesis (n=24), linked, unsubstituted, EC 2.7.8.12
   24 CDPglycerol + Diglucosyl-1,2 diisoheptadecanoylglycerol <=> 24 CMP + 24 H+ + Isoheptadecanoyllipoteichoic acid (n=24), linked, unsubstituted  (cytosol)

27. Isoheptadecanoyl-lipoteichoic acid synthesis n=24 linked glucose substituted
   Isoheptadecanoyllipoteichoic acid (n=24), linked, unsubstituted + 24 UDPglucose <=> 24 H+ + Isoheptadecanoyllipoteichoic acid (n=24), linked, glucose substituted + 24 UDP  (cytosol)
   Genes: IEW_RS25785

28. Isoheptadecanoyl-lipoteichoic acid synthesis n=24 unlinked D-alanine substituted
   24 D-alanine + 24 ATP + Isoheptadecanoyllipoteichoic acid (n=24), linked, unsubstituted => 24 AMP + 24 H2O + Isoheptadecanoyllipoteichoic acid (n=24), linked, D-alanine substituted + 24 Diphosphate  (cytosol)
   Genes: IEW_RS06190 or IEW_RS12950

29. isoheptadecanoyl-lipoteichoic acid synthesis (n=24), linked, N-acetylglucosamine substituted, EC 2.7.8.-
   Isoheptadecanoyllipoteichoic acid (n=24), linked, unsubstituted + 24 UDP-N-acetyl-alpha-D-glucosamine(2-) <=> 24 H+ + Isoheptadecanoyllipoteichoic acid (n=24), linked, N-acetyl-D-glucosamine + 24 UDP  (cytosol)
   Genes: IEW_RS24715

30. isopentadecanoyl-UDP-glucosyltransferase (monoglucosyl)
   1,2-Diisopentadecanoyl-sn-glycerol + UDPglucose <=> H+ + Monoglucosyl-1,2 diisopentadecanoylglycerol + UDP  (cytosol)
   Genes: IEW_RS01875

31. isopentadecanoyl-UDP-glucosyltransferase (diglucosyl)
   Monoglucosyl-1,2 diisopentadecanoylglycerol + UDPglucose <=> Diglucosyl-1,2 diisopentadecanoylglycerol + H+ + UDP  (cytosol)
   Genes: IEW_RS01875

32. isotetradecanoyl-UDP-glucosyltransferase (monoglucosyl)
   1,2-Diisotetradecanoyl-sn-glycerol + UDPglucose <=> H+ + Monoglucosyl-1,2 diisotetradecanoylglycerol + UDP  (cytosol)
   Genes: IEW_RS01875

33. isotetradecanoyl-UDP-glucosyltransferase (diglucosyl)
   Monoglucosyl-1,2 diisotetradecanoylglycerol + UDPglucose <=> Diglucosyl-1,2 diisotetradecanoylglycerol + H+ + UDP  (cytosol)
   Genes: IEW_RS01875

34. isohexadecanoyl-UDP-glucosyltransferase (monoglucosyl)
   1,2-Diisohexadecanoyl-sn-glycerol + UDPglucose <=> H+ + Monoglucosyl-1,2 diisohexadecanoylglycerol + UDP  (cytosol)
   Genes: IEW_RS01875

35. isohexadecanoyl-UDP-glucosyltransferase (diglucosyl)
   Monoglucosyl-1,2 diisohexadecanoylglycerol + UDPglucose <=> Diglucosyl-1,2 diisohexadecanoylglycerol + H+ + UDP  (cytosol)
   Genes: IEW_RS01875

36. Myristoyl-UDP-glucosyltransferase monoglucosyl
   1,2-Diacyl-sn-glycerol (ditetradecanoyl, n-C14:0) + UDPglucose <=> H+ + Monoglucosyl-1,2 dimyristoylglycerol + UDP  (cytosol)
   Genes: IEW_RS01875

37. Myristoyl-UDP-glucosyltransferase diglucosyl
   Monoglucosyl-1,2 dimyristoylglycerol + UDPglucose <=> Diglucosyl-1,2 dimyristoylglycerol + H+ + UDP  (cytosol)
   Genes: IEW_RS01875

38. phosphoglucosamine mutase, EC 5.4.2.10
   D-Glucosamine 1-phosphate <=> D-Glucosamine 6-phosphate  (cytosol)
   Genes: 1053198.3.80_3.peg

39. Palmitoyl-UDP-glucosyltransferase monoglucosyl
   1,2-Diacyl-sn-glycerol (dihexadecanoyl, n-C16:0) + UDPglucose <=> H+ + Monoglucosyl-1,2 dipalmitoylglycerol + UDP  (cytosol)
   Genes: IEW_RS01875

40. Palmitoyl-UDP-glucosyltransferase diglucosyl
   Monoglucosyl-1,2 dipalmitoylglycerol + UDPglucose <=> Diglucosyl-1,2 dipalmitoylglycerol + H+ + UDP  (cytosol)
   Genes: IEW_RS01875

41. Stearoyl-glycerol-3-phosphate O-acyltransferase
   Glycerol 3-phosphate + Stearoyl-CoA (n-C18:0CoA) => 1-octadecanoyl-sn-glycerol 3-phosphate + CoA  (cytosol)
   Genes: (WP_002127407.1 or WP_002014306.1) or (IEW_RS16520 and IEW_RS18145)

42. Stearoyl-UDP-glucosyltransferase monoglucosyl
   1,2-Diacyl-sn-glycerol (dioctadecanoyl, n-C18:0) + UDPglucose => H+ + Monoglucosyl-1,2 distearoylglycerol + UDP  (cytosol)
   Genes: IEW_RS01875

43. Stearoyl-UDP-glucosyltransferase diglucosyl
   Monoglucosyl-1,2 distearoylglycerol + UDPglucose => Diglucosyl-1,2 distearoylglycerol + H+ + UDP  (cytosol)
   Genes: IEW_RS01875

44. stearoyl-lipoteichoic acid synthesis (n=24), linked, unsubstituted, EC 2.7.8.12
   24 CDPglycerol + Diglucosyl-1,2 distearoylglycerol <=> 24 CMP + 24 H+ + Stearoyllipoteichoic acid (n=24), linked, unsubstituted  (cytosol)

45. Stearoyl-lipoteichoic acsd synthesis n=24 linked glucose substituted
   Stearoyllipoteichoic acid (n=24), linked, unsubstituted + 24 UDPglucose <=> 24 H+ + Stearoyllipoteichoic acid (n=24), linked, glucose substituted + 24 UDP  (cytosol)
   Genes: IEW_RS25785

46. Stearoyl-lipoteichoic acid synthesis n=24 unlinked D-alanine substituted
   24 D-alanine + 24 ATP + Stearoyllipoteichoic acid (n=24), linked, unsubstituted => 24 AMP + 24 H2O + 24 Diphosphate + Stearoyllipoteichoic acid (n=24), linked, D-alanine substituted  (cytosol)
   Genes: IEW_RS12950 or IEW_RS06190

47. stearoyl-lipoteichoic acid synthesis (n=24), linked, N-acetylglucosamine substituted, EC 2.7.8.-
   Stearoyllipoteichoic acid (n=24), linked, unsubstituted + 24 UDP-N-acetyl-alpha-D-glucosamine(2-) <=> 24 H+ + Stearoyllipoteichoic acid (n=24), linked, N-acetyl-D-glucosamine + 24 UDP  (cytosol)
   Genes: IEW_RS24715

48. Tetradecanoyl-CoA(myristoyl)-glycerol-3-phosphate O-acyltransferase
   Glycerol 3-phosphate + Tetradecanoyl-CoA (n-C14:0CoA) <=> 1-tetradecanoyl-sn-glycerol 3-phosphate + CoA  (cytosol)
   Genes: (WP_002014306.1 or WP_002127407.1) or (IEW_RS18145 and IEW_RS16520)

49. DTDP-4-Dehydrorhamnose 3, 5-Epimerase, EC 5.1.3.13
   dTDP-4-dehydro-6-deoxy-alpha-D-glucose(2-) => dTDP-4-dehydro-6-deoxy-L-mannose(2-)  (cytosol)
   Genes: WP_002011381.1 or IEW_RS05305

50. anteisoheptadecanoyl-lipoteichoic acid synthesis (n=24), linked, unsubstituted, EC 2.7.8.12
   24 CDPglycerol + Diglucosyl-1,2 dianteisoheptadecanoylglycerol <=> Anteisoheptadecanoyllipoteichoic acid (n=24), linked, unsubstituted + 24 CMP + 24 H+  (cytosol)

51. Anteisoheptadecanoyl-lipoteichoic acid synthesis n=24 linked glucose substituted
   Anteisoheptadecanoyllipoteichoic acid (n=24), linked, unsubstituted + 24 UDPglucose <=> Anteisoheptadecanoyllipoteichoic acid (n=24), linked, glucose substituted + 24 H+ + 24 UDP  (cytosol)
   Genes: IEW_RS25785

52. Anteisoheptadecanoyl-lipoteichoic acid synthesis n=24 unlinked D-alanine substituted
   Anteisoheptadecanoyllipoteichoic acid (n=24), linked, unsubstituted + 24 D-alanine + 24 ATP => Anteisoheptadecanoyllipoteichoic acid (n=24), linked, D-alanine substituted + 24 AMP + 24 H2O + 24 Diphosphate  (cytosol)
   Genes: IEW_RS12950 or IEW_RS06190

53. anteisoheptadecanoyl-lipoteichoic acid synthesis (n=24), linked, N-acetylglucosamine substituted, EC 2.7.8.-
   Anteisoheptadecanoyllipoteichoic acid (n=24), linked, unsubstituted + 24 UDP-N-acetyl-alpha-D-glucosamine(2-) <=> Anteisoheptadecanoyllipoteichoic acid (n=24), linked, N-acetyl-D-glucosamine + 24 H+ + 24 UDP  (cytosol)
   Genes: IEW_RS24715

54. Myristoyl-lipoteichoic acid synthesis n=24 linked glucose substituted
   Myristoyllipoteichoic acid (n=24), linked, unsubstituted + 24 UDPglucose <=> 24 H+ + Myristoyllipoteichoic acid (n=24), linked, glucose substituted + 24 UDP  (cytosol)
   Genes: IEW_RS25785

55. Palmitoyl-lipoteichoic acid synthesis n=24 linked glucose substituted
   Palmitoyllipoteichoic acid (n=24), linked, unsubstituted + 24 UDPglucose <=> 24 H+ + Palmitoyllipoteichoic acid (n=24), linked, glucose substituted + 24 UDP  (cytosol)
   Genes: IEW_RS25785

56. Anteisopentadecanoyl-lipoteichoic acid synthesis n=24 linked glucose substituted
   Anteisopentadecanoyllipoteichoic acid (n=24), linked, unsubstituted + 24 UDPglucose <=> Anteisopentadecanoyllipoteichoic acid (n=24), linked, glucose substituted + 24 H+ + 24 UDP  (cytosol)
   Genes: IEW_RS25785

57. Isotetradecanoyl-lipoteichoic acid synthesis n=24 linked glucose substituted
   Isotetradecanoyllipoteichoic acid (n=24), linked, unsubstituted + 24 UDPglucose <=> 24 H+ + Isotetradecanoyllipoteichoic acid (n=24), linked, glucose substituted + 24 UDP  (cytosol)
   Genes: IEW_RS25785

58. Isopentadecanoyl-lipoteichoic acid synthesis n=24 linked glucose substituted
   Isopentadecanoyllipoteichoic acid (n=24), linked, unsubstituted + 24 UDPglucose <=> 24 H+ + Isopentadecanoyllipoteichoic acid (n=24), linked, glucose substituted + 24 UDP  (cytosol)
   Genes: IEW_RS25785

59. Isohexadecanoyl-lipoteichoic acid synthesis n=24 linked glucose substituted
   Isohexadecanoyllipoteichoic acid (n=24), linked, unsubstituted + 24 UDPglucose <=> 24 H+ + Isohexadecanoyllipoteichoic acid (n=24), linked, glucose substituted + 24 UDP  (cytosol)
   Genes: IEW_RS25785

60. Myristoyl-lipoteichoic acid synthesis n=24 unlinked D-alanine substituted
   24 D-alanine + 24 ATP + Myristoyllipoteichoic acid (n=24), linked, unsubstituted => 24 AMP + 24 H2O + Myristoyllipoteichoic acid (n=24), linked, D-alanine substituted + 24 Diphosphate  (cytosol)
   Genes: IEW_RS06190 or IEW_RS12950

61. Palmitoyl-lipoteichoic acid synthesis n=24 unlinked D-alanine substituted
   24 D-alanine + 24 ATP + Palmitoyllipoteichoic acid (n=24), linked, unsubstituted => 24 AMP + 24 H2O + Palmitoyllipoteichoic acid (n=24), linked, D-alanine substituted + 24 Diphosphate  (cytosol)
   Genes: IEW_RS06190 or IEW_RS12950

62. Anteisopentadecanoyl-lipoteichoic acid synthesis n=24 unlinked D-alanine substituted
   Anteisopentadecanoyllipoteichoic acid (n=24), linked, unsubstituted + 24 D-alanine + 24 ATP => Anteisopentadecanoyllipoteichoic acid (n=24), linked, D-alanine substituted + 24 AMP + 24 H2O + 24 Diphosphate  (cytosol)
   Genes: IEW_RS12950 or IEW_RS06190

63. Isotetradecanoyl-lipoteichoic acid synthesis n=24 unlinked D-alanine substituted
   24 D-alanine + 24 ATP + Isotetradecanoyllipoteichoic acid (n=24), linked, unsubstituted => 24 AMP + 24 H2O + Isotetradecanoyllipoteichoic acid (n=24), linked, D-alanine substituted + 24 Diphosphate  (cytosol)
   Genes: IEW_RS12950 or IEW_RS06190

64. Isopentadecanoyl-lipoteichoic acid synthesis n=24 unlinked D-alanine substituted
   24 D-alanine + 24 ATP + Isopentadecanoyllipoteichoic acid (n=24), linked, unsubstituted => 24 AMP + 24 H2O + Isopentadecanoyllipoteichoic acid (n=24), linked, D-alanine substituted + 24 Diphosphate  (cytosol)
   Genes: IEW_RS12950 or IEW_RS06190

65. Isohexadecanoyl-lipoteichoic acid synthesis n=24 unlinked D-alanine substituted
   24 D-alanine + 24 ATP + Isohexadecanoyllipoteichoic acid (n=24), linked, unsubstituted => 24 AMP + 24 H2O + Isohexadecanoyllipoteichoic acid (n=24), linked, D-alanine substituted + 24 Diphosphate  (cytosol)
   Genes: IEW_RS12950 or IEW_RS06190

66. myristoyl-lipoteichoic acid synthesis (n=24), linked, N-acetylglucosamine substituted, EC 2.7.8.-
   Myristoyllipoteichoic acid (n=24), linked, unsubstituted + 24 UDP-N-acetyl-alpha-D-glucosamine(2-) <=> 24 H+ + Myristoyllipoteichoic acid (n=24), linked, N-acetyl-D-glucosamine + 24 UDP  (cytosol)
   Genes: IEW_RS24715

67. palmitoyl-lipoteichoic acid synthesis (n=24), linked, N-acetylglucosamine substituted, EC 2.7.8.-
   Palmitoyllipoteichoic acid (n=24), linked, unsubstituted + 24 UDP-N-acetyl-alpha-D-glucosamine(2-) <=> 24 H+ + Palmitoyllipoteichoic acid (n=24), linked, N-acetyl-D-glucosamine + 24 UDP  (cytosol)
   Genes: IEW_RS24715

68. anteisopentadecanoyl-lipoteichoic acid synthesis (n=24), linked, N-acetylglucosamine substituted, EC 2.7.8.-
   Anteisopentadecanoyllipoteichoic acid (n=24), linked, unsubstituted + 24 UDP-N-acetyl-alpha-D-glucosamine(2-) <=> Anteisopentadecanoyllipoteichoic acid (n=24), linked, N-acetyl-D-glucosamine + 24 H+ + 24 UDP  (cytosol)
   Genes: IEW_RS24715

69. isotetradecanoyl-lipoteichoic acid synthesis (n=24), linked, N-acetylglucosamine substituted, EC 2.7.8.-
   Isotetradecanoyllipoteichoic acid (n=24), linked, unsubstituted + 24 UDP-N-acetyl-alpha-D-glucosamine(2-) <=> 24 H+ + Isotetradecanoyllipoteichoic acid (n=24), linked, N-acetyl-D-glucosamine + 24 UDP  (cytosol)
   Genes: IEW_RS24715

70. isopentadecanoyl-lipoteichoic acid synthesis (n=24), linked, N-acetylglucosamine substituted, EC 2.7.8.-
   Isopentadecanoyllipoteichoic acid (n=24), linked, unsubstituted + 24 UDP-N-acetyl-alpha-D-glucosamine(2-) <=> 24 H+ + Isopentadecanoyllipoteichoic acid (n=24), linked, N-acetyl-D-glucosamine + 24 UDP  (cytosol)
   Genes: IEW_RS24715

71. isohexadecanoyl-lipoteichoic acid synthesis (n=24), linked, N-acetylglucosamine substituted, EC 2.7.8.-
   Isohexadecanoyllipoteichoic acid (n=24), linked, unsubstituted + 24 UDP-N-acetyl-alpha-D-glucosamine(2-) <=> 24 H+ + Isohexadecanoyllipoteichoic acid (n=24), linked, N-acetyl-D-glucosamine + 24 UDP  (cytosol)
   Genes: IEW_RS24715

72. UDP-N-acetylenolpyruvoylglucosamine reductase, EC 1.1.1.158
   H+ + NADPH + UDP-N-acetyl-3-O-(1-carboxyvinyl)-D-glucosamine => NADP+ + UDP-N-acetylmuramate  (cytosol)
   Genes: WP_002086502.1 or IEW_RS24190 or WP_002014734.1 or WP_002129851.1 or IEW_RS18435 or IEW_RS07425

73. UDP-N-acetylmuramoyl-L-alanine synthetase, EC 6.3.2.8
   L-alanine + ATP + UDP-N-acetylmuramate => ADP + H+ + phosphate + UDP-N-acetylmuramoyl-L-alanine  (cytosol)
   Genes: IEW_RS22200 or WP_002128992.1

74. UDP-N-acetylmuramoyl-L-alanyl-D-glutamate synthetase, EC 6.3.2.9
   ATP + D-Glutamate + UDP-N-acetylmuramoyl-L-alanine => ADP + H+ + phosphate + UDP-N-acetylmuramoyl-L-alanyl-D-glutamate  (cytosol)
   Genes: WP_002014737.1 or IEW_RS18450

75. UDP-N-acetylmuramoyl-L-alanyl-D-glutamate:L-lysine ligase
   ATP + L-lysine + UDP-N-acetylmuramoyl-L-alanyl-D-glutamate <=> ADP + H+ + phosphate + UDP-N-acetylmuramoyl-L-alanyl-alpha-D-glutamyl-L-lysine  (cytosol)
   Genes: WP_002015142.1 or IEW_RS20225 or WP_002129024.1

76. UDP-N-acetylmuramoyl-L-alanyl-D-glutamyl-meso-2,6-diaminopimelate synthetase, EC 6.3.2.13
   meso-2,6-Diaminoheptanedioate + ATP + UDP-N-acetylmuramoyl-L-alanyl-D-glutamate => ADP + H+ + phosphate + UDP-N-acetylmuramoyl-L-alanyl-D-gamma-glutamyl-meso-2,6-diaminopimelate  (cytosol)
   Genes: IEW_RS18460

77. UDP-N-acetylmuramoyl-L-alanyl-D-glutamyl-meso-2,6-diaminopimeloyl-D-alanyl-D-alanine synthetase, EC 6.3.2.15
   D-Alanyl-D-alanine + ATP + UDP-N-acetylmuramoyl-L-alanyl-D-gamma-glutamyl-meso-2,6-diaminopimelate => ADP + H+ + phosphate + UDP-N-acetylmuramoyl-L-alanyl-D-glutamyl-meso-2,6-diaminopimeloyl-D-alanyl-D-alanine  (cytosol)
   Genes: IEW_RS10935

78. Undecaprenyl diphosphate synthase, EC 2.5.1.31
   Farnesyl diphosphate + 8 Isopentenyl diphosphate => 8 Diphosphate + Undecaprenyl diphosphate  (cytosol)
   Genes: IEW_RS17990

79. URFGTT, EC 2.1.1.-
   2-Octaprenyl-6-methoxy-1,4-benzoquinone + S-Adenosyl-L-methionine => 2-Octaprenyl-3-methyl-6-methoxy-1,4-benzoquinone + S-Adenosyl-L-homocysteine + H+  (cytosol)
   Genes: 1053198.3.1383_13.peg or 1053198.3.1926_13.peg